One subsystem of AGORA2 Acinetobacter baumannii MSP4 16, a genome-scale metabolic model of Acinetobacter baumannii MSP4 16, version 2.01: 34 reactions and 19 genes.

1. Ethanolamine ammonia-lyase, EC 4.3.1.7
   Ethanolamine → Acetaldehyde + Ammonium  (cytosol)
   Genes: G347_RS26720 or G347_RS26715

2. glucosamine-1-phosphate N-acetyltransferase, EC 2.3.1.157
   Acetyl-CoA + D-Glucosamine 1-phosphate → N-Acetyl-D-glucosamine 1-phosphate + CoA + H+  (cytosol)
   Genes: 1278070.3.1189_5_4.peg

3. glutamine synthetase (uaaAgld), EC 6.3.1.2
   ATP + Ammonium + Undecaprenyl-diphospho-N-acetylmuramoyl-(N-acetylglucosamine)-L-alanyl-D-glutamyl-L-lysyl-D-alanyl-D-alanine → ADP + H+ + phosphate + Undecaprenyl-diphospho-N-acetylmuramoyl-(N-acetylglucosamine)-L-alanyl-D-glutaminyl-L-lysyl-D-alanyl-D-alanine  (cytosol)
   Genes: G347_RS35775

4. 3-hydroxybutyryl-CoA dehydrogenase, EC 1.1.1.157
   3-hydroxyadipyl-CoA + NAD+ → 2 H+ + NADH + 3-Oxoadipyl-CoA  (cytosol)

5. Hexadecanoyl(palmitoyl)-glycerol-3-phosphate O-acyltransferase
   Glycerol 3-phosphate + fa6coa,Iso-C16:0 CoA Isohexadecanoyl-CoA ⇌ 1-hexadecanoyl-sn-glycerol 3-phosphate + CoA  (cytosol)
   Genes: G347_RS37415

6. phosphoglucosamine mutase, EC 5.4.2.10
   D-Glucosamine 1-phosphate ⇌ D-Glucosamine 6-phosphate  (cytosol)
   Genes: 1278070.3.1265_3.peg

7. Polyglycerol-phosphate alpha-glucosyltransferase
   Prenol-45n teichoic acid + 45 UDPglucose ⇌ 45 H+ + Prenol-45n teichoic acid-glucose substituted + 45 UDP  (cytosol)
   Genes: G347_RS25930 or G347_RS37005

8. Stearoyl-glycerol-3-phosphate O-acyltransferase
   Glycerol 3-phosphate + Stearoyl-CoA (n-C18:0CoA) → 1-octadecanoyl-sn-glycerol 3-phosphate + CoA  (cytosol)
   Genes: G347_RS37415

9. Tetradecanoyl-CoA(myristoyl)-glycerol-3-phosphate O-acyltransferase
   Glycerol 3-phosphate + Tetradecanoyl-CoA (n-C14:0CoA) ⇌ 1-tetradecanoyl-sn-glycerol 3-phosphate + CoA  (cytosol)
   Genes: G347_RS37415

10. DTDP-4-Dehydrorhamnose 3, 5-Epimerase, EC 5.1.3.13
   dTDP-4-dehydro-6-deoxy-alpha-D-glucose(2-) → dTDP-4-dehydro-6-deoxy-L-mannose(2-)  (cytosol)

11. Myristoyl-lipoteichoic acid synthesis n=24 linked glucose substituted
   Myristoyllipoteichoic acid (n=24), linked, unsubstituted + 24 UDPglucose ⇌ 24 H+ + Myristoyllipoteichoic acid (n=24), linked, glucose substituted + 24 UDP  (cytosol)
   Genes: G347_RS37005 or G347_RS25930

12. Palmitoyl-lipoteichoic acid synthesis n=24 linked glucose substituted
   Palmitoyllipoteichoic acid (n=24), linked, unsubstituted + 24 UDPglucose ⇌ 24 H+ + Palmitoyllipoteichoic acid (n=24), linked, glucose substituted + 24 UDP  (cytosol)
   Genes: G347_RS37005 or G347_RS25930

13. Stearoyl-lipoteichoic acsd synthesis n=24 linked glucose substituted
   Stearoyllipoteichoic acid (n=24), linked, unsubstituted + 24 UDPglucose ⇌ 24 H+ + Stearoyllipoteichoic acid (n=24), linked, glucose substituted + 24 UDP  (cytosol)
   Genes: G347_RS37005 or G347_RS25930

14. Anteisopentadecanoyl-lipoteichoic acid synthesis n=24 linked glucose substituted
   Anteisopentadecanoyllipoteichoic acid (n=24), linked, unsubstituted + 24 UDPglucose ⇌ Anteisopentadecanoyllipoteichoic acid (n=24), linked, glucose substituted + 24 H+ + 24 UDP  (cytosol)
   Genes: G347_RS25930 or G347_RS37005

15. Anteisoheptadecanoyl-lipoteichoic acid synthesis n=24 linked glucose substituted
   Anteisoheptadecanoyllipoteichoic acid (n=24), linked, unsubstituted + 24 UDPglucose ⇌ Anteisoheptadecanoyllipoteichoic acid (n=24), linked, glucose substituted + 24 H+ + 24 UDP  (cytosol)
   Genes: G347_RS37005 or G347_RS25930

16. Isotetradecanoyl-lipoteichoic acid synthesis n=24 linked glucose substituted
   Isotetradecanoyllipoteichoic acid (n=24), linked, unsubstituted + 24 UDPglucose ⇌ 24 H+ + Isotetradecanoyllipoteichoic acid (n=24), linked, glucose substituted + 24 UDP  (cytosol)
   Genes: G347_RS25930 or G347_RS37005

17. Isopentadecanoyl-lipoteichoic acid synthesis n=24 linked glucose substituted
   Isopentadecanoyllipoteichoic acid (n=24), linked, unsubstituted + 24 UDPglucose ⇌ 24 H+ + Isopentadecanoyllipoteichoic acid (n=24), linked, glucose substituted + 24 UDP  (cytosol)
   Genes: G347_RS25930 or G347_RS37005

18. Isohexadecanoyl-lipoteichoic acid synthesis n=24 linked glucose substituted
   Isohexadecanoyllipoteichoic acid (n=24), linked, unsubstituted + 24 UDPglucose ⇌ 24 H+ + Isohexadecanoyllipoteichoic acid (n=24), linked, glucose substituted + 24 UDP  (cytosol)
   Genes: G347_RS25930 or G347_RS37005

19. Isoheptadecanoyl-lipoteichoic acid synthesis n=24 linked glucose substituted
   Isoheptadecanoyllipoteichoic acid (n=24), linked, unsubstituted + 24 UDPglucose ⇌ 24 H+ + Isoheptadecanoyllipoteichoic acid (n=24), linked, glucose substituted + 24 UDP  (cytosol)
   Genes: G347_RS25930 or G347_RS37005

20. UDP-N-acetylenolpyruvoylglucosamine reductase, EC 1.1.1.158
   H+ + NADPH + UDP-N-acetyl-3-O-(1-carboxyvinyl)-D-glucosamine → NADP+ + UDP-N-acetylmuramate  (cytosol)
   Genes: G347_RS27010

21. UDP-N-acetylmuramoyl-L-alanine synthetase, EC 6.3.2.8
   L-alanine + ATP + UDP-N-acetylmuramate → ADP + H+ + phosphate + UDP-N-acetylmuramoyl-L-alanine  (cytosol)
   Genes: G347_RS25520

22. UDP-N-acetylmuramoyl-L-alanyl-D-glutamate synthetase, EC 6.3.2.9
   ATP + D-Glutamate + UDP-N-acetylmuramoyl-L-alanine → ADP + H+ + phosphate + UDP-N-acetylmuramoyl-L-alanyl-D-glutamate  (cytosol)
   Genes: G347_RS21960

23. UDP-N-acetylmuramoyl-L-alanyl-D-glutamyl-meso-2,6-diaminopimelate synthetase, EC 6.3.2.13
   meso-2,6-Diaminoheptanedioate + ATP + UDP-N-acetylmuramoyl-L-alanyl-D-glutamate → ADP + H+ + phosphate + UDP-N-acetylmuramoyl-L-alanyl-D-gamma-glutamyl-meso-2,6-diaminopimelate  (cytosol)
   Genes: G347_RS32665

24. UDP-N-acetylmuramoyl-L-alanyl-D-glutamyl-meso-2,6-diaminopimeloyl-D-alanyl-D-alanine synthetase, EC 6.3.2.15
   D-Alanyl-D-alanine + ATP + UDP-N-acetylmuramoyl-L-alanyl-D-gamma-glutamyl-meso-2,6-diaminopimelate → ADP + H+ + phosphate + UDP-N-acetylmuramoyl-L-alanyl-D-glutamyl-meso-2,6-diaminopimeloyl-D-alanyl-D-alanine  (cytosol)

25. phospho-N-acetylmuramoyl-pentapeptide-transferase (meso-2,6-diaminopimelate), EC 2.7.8.13
   Undecaprenyl phosphate + UDP-N-acetylmuramoyl-L-alanyl-D-glutamyl-meso-2,6-diaminopimeloyl-D-alanyl-D-alanine → Undecaprenyl-diphospho-N-acetylmuramoyl-L-alanyl-D-glutamyl-meso-2,6-diaminopimeloyl-D-alanyl-D-alanine + UMP  (cytosol)
   Genes: G347_RS32675

26. UDP-N-acetylglucosamine-N-acetylmuramyl-(pentapeptide)pyrophosphoryl-undecaprenol N-acetylglucosamine transferase, EC 2.4.1.227
   UDP-N-acetyl-alpha-D-glucosamine(2-) + Undecaprenyl-diphospho-N-acetylmuramoyl-L-alanyl-D-glutamyl-meso-2,6-diaminopimeloyl-D-alanyl-D-alanine → H+ + Undecaprenyl-diphospho-N-acetylmuramoyl-(N-acetylglucosamine)-L-ala-D-glu-meso-2,6-diaminopimeloyl-D-ala-D-ala + UDP  (cytosol)
   Genes: G347_RS25515

27. glutamine synthetase (uaagmda), EC 6.3.1.2
   ATP + Ammonium + Undecaprenyl-diphospho-N-acetylmuramoyl-(N-acetylglucosamine)-L-ala-D-glu-meso-2,6-diaminopimeloyl-D-ala-D-ala → ADP + H+ + phosphate + Undecaprenyl-diphospho-N-acetylmuramoyl-(N-acetylglucosamine)-L-alanyl-D-glutaminyl-meso-2,6-diaminopimeloyl-D-alanyl-D-alanine  (cytosol)
   Genes: G347_RS35775

28. Peptidoglycan subunit synthesis
   Peptidoglycan polymer (n-1 subunits) + H+ + Undecaprenyl-diphospho-N-acetylmuramoyl-(N-acetylglucosamine)-L-ala-D-glu-meso-2,6-diaminopimeloyl-D-ala-D-ala → Peptidoglycan polymer (n subunits) + CO2 + Undecaprenyl diphosphate  (cytosol)
   Genes: G347_RS30180 or G347_RS32690

29. undecaprenyl-diphosphatase, EC 3.6.1.27
   H2O + Undecaprenyl diphosphate → H+ + phosphate + Undecaprenyl phosphate  (cytosol)
   Genes: G347_RS26595

30. phospho-N-acetylmuramoyl-pentapeptide-transferase (gamma-glutamate), EC 2.7.8.13
   UDP-N-acetylmuramoyl-L-alanyl-gamma-D-glutamyl-L-lysyl-D-alanyl-D-alanine + Undecaprenyl phosphate → Undecaprenyl-diphospho-N-acetylmuramoyl-L-alanyl-gamma-D-glutamyl-L-lysyl-D-alanyl-D-alanine + UMP  (cytosol)
   Genes: G347_RS32675

31. UDP-N-acetylglucosamine-N-acetylmuramyl-(pentapeptide)pyrophosphoryl-undecaprenol N-acetylglucosamine transferase, EC 2.4.1.227
   Undecaprenyl-diphospho-N-acetylmuramoyl-L-alanyl-gamma-D-glutamyl-L-lysyl-D-alanyl-D-alanine + UDP-N-acetyl-alpha-D-glucosamine(2-) → H+ + Undecaprenyl-diphospho-N-acetylmuramoyl-(N-acetylglucosamine)-L-alanyl-gamma-D-glutamyl-L-lysyl-D-alanyl-D-alanine + UDP  (cytosol)
   Genes: G347_RS25515

32. glutamine synthetase (uaaGgla), EC 6.3.1.2
   ATP + Ammonium + Undecaprenyl-diphospho-N-acetylmuramoyl-(N-acetylglucosamine)-L-alanyl-gamma-D-glutamyl-L-lysyl-D-alanyl-D-alanine → ADP + H+ + phosphate + Undecaprenyl-diphospho-N-acetylmuramoyl-(N-acetylglucosamine)-L-alanyl-D-isoglutaminyl-L-lysyl-D-alanyl-D-alanine  (cytosol)
   Genes: G347_RS35775

33. Undecaprenyl diphosphate synthase, EC 2.5.1.31
   Farnesyl diphosphate + 8 Isopentenyl diphosphate → 8 Diphosphate + Undecaprenyl diphosphate  (cytosol)
   Genes: G347_RS27250

34. URFGTT, EC 2.1.1.-
   2-Octaprenyl-6-methoxy-1,4-benzoquinone + S-Adenosyl-L-methionine → 2-Octaprenyl-3-methyl-6-methoxy-1,4-benzoquinone + S-Adenosyl-L-homocysteine + H+  (cytosol)
   Genes: 1278070.3.197_13.peg

Genes: G347_RS26720, G347_RS26715, 1278070.3.1189_5_4.peg, G347_RS35775, G347_RS37415, G347_RS32675, G347_RS30180, G347_RS32690, 1278070.3.1265_3.peg, G347_RS25930, G347_RS37005, G347_RS32665, G347_RS25515, G347_RS21960, G347_RS25520, G347_RS27010, G347_RS26595, G347_RS27250, 1278070.3.197_13.peg

Subsystem: Cell wall biosynthesis